One subsystem of AGORA2 Acinetobacter sp OIFC021, a genome-scale metabolic model of Acinetobacter sp OIFC021, version 2.01: 182 reactions and 25 genes (part 2 of 2).

96. isotetradecanoyl-phosphatidate cytidylyltransferase, EC 2.7.7.41
   CTP + proton + 1,2-diisotetradecanoyl-sn-glycerol 3-phosphate (12-methyl-tridecanoyl, iso-C14) -> CDP-1,2-diisotetradecanoylglycerol (12-methyl-tridecanoyl, iso-C14) + Diphosphate  (cytosol)
   Genes: ACIN5021_RS10110

97. isotetradecanoyl-CDPdiacylglycerolsn-glycerol-3-phosphate 3-phosphatidyltransferase, EC 2.7.8.5
   CDP-1,2-diisotetradecanoylglycerol (12-methyl-tridecanoyl, iso-C14) + Glycerol 3-phosphate -> CMP + proton + Phosphatidylglycerophosphate (12-methyltridecanoyl, iso-C14)  (cytosol)
   Genes: ACIN5021_RS21160

98. isotetradecanoyl-Phosphatidylglycerophosphate phosphohydrolase, EC 3.1.3.27
   Water + Phosphatidylglycerophosphate (12-methyltridecanoyl, iso-C14) -> Phosphatidylglycerol (12-methyltridecanoyl, iso-C14) + hydrogenphosphate  (cytosol)
   Genes: ACIN5021_RS0104940

99. isotetradecanoyl-CDPdiacylglycerol-serine O-phosphatidyltransferase, EC 2.7.8.8
   CDP-1,2-diisotetradecanoylglycerol (12-methyl-tridecanoyl, iso-C14) + L-serine -> CMP + proton + Phosphatidylserine (12-methyl-tridecanoyl, iso-C14)  (cytosol)
   Genes: ACIN5021_RS13995

100. isotetradecanoyl-phosphatidylserine decarboxylase, EC 4.1.1.65
   proton + Phosphatidylserine (12-methyl-tridecanoyl, iso-C14) -> Carbon dioxide + Phosphatidylethanolamine (12-methyl-tridecanoyl, iso-C14)  (cytosol)
   Genes: ACIN5021_RS22100

101. isopentadecanoyl-glycerol-3-phosphate O-acyltransferase, EC 2.3.1.15
   Glycerol 3-phosphate + proton + fa3coa,Iso-C15:0 CoA Isopentadecanoyl-CoA -> 1-isopentadecanoyl-sn-glycerol 3-phosphate (13-methyl-tetradecanoyl, iso-C15) + Coenzyme A  (cytosol)
   Genes: ACIN5021_RS10495

102. isopentadecanoyl-1-acylglycerol-3-phosphate O-acyltransferase, EC 2.3.1.51
   1-isopentadecanoyl-sn-glycerol 3-phosphate (13-methyl-tetradecanoyl, iso-C15) + fa3coa,Iso-C15:0 CoA Isopentadecanoyl-CoA -> Coenzyme A + proton + 1,2-diisopentadecanoyl-sn-glycerol 3-phosphate (13-methyl-tetradecanoyl, iso-C15)  (cytosol)
   Genes: ACIN5021_RS06605 or ACIN5021_RS16005

103. isopentadecanoyl-phosphatidate cytidylyltransferase, EC 2.7.7.41
   CTP + proton + 1,2-diisopentadecanoyl-sn-glycerol 3-phosphate (13-methyl-tetradecanoyl, iso-C15) -> CDP-1,2-diisopentadecanoylglycerol (13-methyl-tetradecanoyl, iso-C15) + Diphosphate  (cytosol)
   Genes: ACIN5021_RS10110

104. isopentadecanoyl-CDPdiacylglycerolsn-glycerol-3-phosphate 3-phosphatidyltransferase, EC 2.7.8.5
   CDP-1,2-diisopentadecanoylglycerol (13-methyl-tetradecanoyl, iso-C15) + Glycerol 3-phosphate -> CMP + proton + Phosphatidylglycerophosphate (13-methyltetradecanoyl, iso-C15)  (cytosol)
   Genes: ACIN5021_RS21160

105. isopentadecanoyl-Phosphatidylglycerophosphate phosphohydrolase, EC 3.1.3.27
   Water + Phosphatidylglycerophosphate (13-methyltetradecanoyl, iso-C15) -> Phosphatidylglycerol (13-methyltetradecanoyl, iso-C15) + hydrogenphosphate  (cytosol)
   Genes: ACIN5021_RS0104940

106. isopentadecanoyl-CDPdiacylglycerol-serine O-phosphatidyltransferase, EC 2.7.8.8
   CDP-1,2-diisopentadecanoylglycerol (13-methyl-tetradecanoyl, iso-C15) + L-serine -> CMP + proton + Phosphatidylserine (13-methyl-tetradecanoyl, iso-C15)  (cytosol)
   Genes: ACIN5021_RS13995

107. isopentadecanoyl-phosphatidylserine decarboxylase, EC 4.1.1.65
   proton + Phosphatidylserine (13-methyl-tetradecanoyl, iso-C15) -> Carbon dioxide + Phosphatidylethanolamine (13-methyl-tetradecanoyl, iso-C15)  (cytosol)
   Genes: ACIN5021_RS22100

108. isohexadecanoyl-glycerol-3-phosphate O-acyltransferase, EC 2.3.1.15
   Glycerol 3-phosphate + proton + fa6coa,Iso-C16:0 CoA Isohexadecanoyl-CoA -> 1-isohexadecanoyl-sn-glycerol 3-phosphate (14-methyl-pentadecanoyl, iso-C16) + Coenzyme A  (cytosol)
   Genes: ACIN5021_RS10495

109. isohexadecanoyl-1-acylglycerol-3-phosphate O-acyltransferase, EC 2.3.1.51
   1-isohexadecanoyl-sn-glycerol 3-phosphate (14-methyl-pentadecanoyl, iso-C16) + fa6coa,Iso-C16:0 CoA Isohexadecanoyl-CoA -> Coenzyme A + proton + 1,2-diisohexadecanoyl-sn-glycerol 3-phosphate (14-methyl-pentadecanoyl, iso-C16)  (cytosol)
   Genes: ACIN5021_RS06605 or ACIN5021_RS16005

110. isohexadecanoyl-phosphatidate cytidylyltransferase, EC 2.7.7.41
   CTP + proton + 1,2-diisohexadecanoyl-sn-glycerol 3-phosphate (14-methyl-pentadecanoyl, iso-C16) -> CDP-1,2-diisohexadecanoylglycerol (14-methyl-pentadecanoyl, iso-C16) + Diphosphate  (cytosol)
   Genes: ACIN5021_RS10110

111. isohexadecanoyl-CDPdiacylglycerolsn-glycerol-3-phosphate 3-phosphatidyltransferase, EC 2.7.8.5
   CDP-1,2-diisohexadecanoylglycerol (14-methyl-pentadecanoyl, iso-C16) + Glycerol 3-phosphate -> CMP + proton + Phosphatidylglycerophosphate (14-methylpentadecanoyl, iso-C16)  (cytosol)
   Genes: ACIN5021_RS21160

112. isohexadecanoyl-Phosphatidylglycerophosphate phosphohydrolase, EC 3.1.3.27
   Water + Phosphatidylglycerophosphate (14-methylpentadecanoyl, iso-C16) -> Phosphatidylglycerol (14-methylpentadecanoyl, iso-C16) + hydrogenphosphate  (cytosol)
   Genes: ACIN5021_RS0104940

113. isohexadecanoyl-CDPdiacylglycerol-serine O-phosphatidyltransferase, EC 2.7.8.8
   CDP-1,2-diisohexadecanoylglycerol (14-methyl-pentadecanoyl, iso-C16) + L-serine -> CMP + proton + Phosphatidylserine (14-methyl-pentadecanoyl, iso-C16)  (cytosol)
   Genes: ACIN5021_RS13995

114. isohexadecanoyl-phosphatidylserine decarboxylase, EC 4.1.1.65
   proton + Phosphatidylserine (14-methyl-pentadecanoyl, iso-C16) -> Carbon dioxide + Phosphatidylethanolamine (14-methyl-pentadecanoyl, iso-C16)  (cytosol)
   Genes: ACIN5021_RS22100

115. isoheptadecanoyl-glycerol-3-phosphate O-acyltransferase, EC 2.3.1.15
   Glycerol 3-phosphate + fa11coa, Iso-C17:0 CoA Isoheptadecanoyl-CoA -> 1-isoheptadecanoyl-sn-glycerol 3-phosphate (15-methyl-hexadecanoyl, iso-C17) + Coenzyme A  (cytosol)
   Genes: ACIN5021_RS10495

116. isoheptadecanoyl-1-acylglycerol-3-phosphate O-acyltransferase, EC 2.3.1.51
   1-isoheptadecanoyl-sn-glycerol 3-phosphate (15-methyl-hexadecanoyl, iso-C17) + fa11coa, Iso-C17:0 CoA Isoheptadecanoyl-CoA -> Coenzyme A + 1,2-diisoheptadecanoyl-sn-glycerol 3-phosphate (15-methyl-hexadecanoyl, iso-C17)  (cytosol)
   Genes: ACIN5021_RS16005 or ACIN5021_RS06605

117. isoheptadecanoyl-phosphatidate cytidylyltransferase, EC 2.7.7.41
   CTP + proton + 1,2-diisoheptadecanoyl-sn-glycerol 3-phosphate (15-methyl-hexadecanoyl, iso-C17) -> CDP-1,2-diisoheptadecanoylglycerol (15-methyl-hexadecanoyl, iso-C17) + Diphosphate  (cytosol)
   Genes: ACIN5021_RS10110

118. isoheptadecanoyl-CDPdiacylglycerolsn-glycerol-3-phosphate 3-phosphatidyltransferase, EC 2.7.8.5
   CDP-1,2-diisoheptadecanoylglycerol (15-methyl-hexadecanoyl, iso-C17) + Glycerol 3-phosphate -> CMP + proton + Phosphatidylglycerophosphate (15-methyl-hexadecanoyl, iso-C17)  (cytosol)
   Genes: ACIN5021_RS21160

119. isoheptadecanoyl-Phosphatidylglycerophosphate phosphohydrolase, EC 3.1.3.27
   Water + Phosphatidylglycerophosphate (15-methyl-hexadecanoyl, iso-C17) -> Phosphatidylglycerol (15-methyl-hexadecanoyl, iso-C17) + hydrogenphosphate  (cytosol)
   Genes: ACIN5021_RS0104940

120. isoheptadecanoyl-CDPdiacylglycerol-serine O-phosphatidyltransferase, EC 2.7.8.8
   CDP-1,2-diisoheptadecanoylglycerol (15-methyl-hexadecanoyl, iso-C17) + L-serine -> CMP + proton + Phosphatidylserine (15-methyl-hexadecanoyl, iso-C17)  (cytosol)
   Genes: ACIN5021_RS13995

121. isoheptadecanoyl-phosphatidylserine decarboxylase, EC 4.1.1.65
   proton + Phosphatidylserine (15-methyl-hexadecanoyl, iso-C17) -> Carbon dioxide + Phosphatidylethanolamine (15-methyl-hexadecanoyl, iso-C17)  (cytosol)
   Genes: ACIN5021_RS22100

122. Glycerol-3-Phosphate Dehydrogenase (NAD), EC 1.1.1.94
   Glycerol 3-phosphate + Nicotinamide adenine dinucleotide <-> Dihydroxyacetone phosphate + proton + Nicotinamide adenine dinucleotide - reduced  (cytosol)
   Genes: ACIN5021_RS08190

123. Alkaline Phosphatase, EC 3.1.3.1
   Dihydroxyacetone phosphate + Water -> glycerone + hydrogenphosphate  (cytosol)
   Genes: ACIN5021_RS20375 or ACIN5021_RS15070

124. glycerol-3-phosphate dehydrogenase (NADP), EC 1.1.1.94
   Glycerol 3-phosphate + Nicotinamide adenine dinucleotide phosphate -> Dihydroxyacetone phosphate + proton + Nicotinamide adenine dinucleotide phosphate - reduced  (cytosol)
   Genes: ACIN5021_RS08190

125. glycerol-3-phosphate dehydrogenase (ubiquinone-8), EC 1.1.99.5
   Glycerol 3-phosphate + Ubiquinone-8 -> Dihydroxyacetone phosphate + Ubiquinol-8  (cytosol)
   Genes: ACIN5021_RS06210

126. glycerol-3-phosphate dehydrogenase (menaquinone-8), EC 1.1.99.5
   Glycerol 3-phosphate + Menaquinone 8 -> Dihydroxyacetone phosphate + Menaquinol 8  (cytosol)
   Genes: ACIN5021_RS06210

127. glycerol-3-phosphate dehydrogenase (demethylmenaquinone-8), EC 1.1.99.5
   2-Demethylmenaquinone 8 + Glycerol 3-phosphate -> 2-Demethylmenaquinol 8 + Dihydroxyacetone phosphate  (cytosol)
   Genes: ACIN5021_RS06210

128. glycerol 3 phosphate dehydrogenase FAD irreversible
   Flavin adenine dinucleotide oxidized + Glycerol 3-phosphate -> Dihydroxyacetone phosphate + Flavin adenine dinucleotide reduced  (cytosol)
   Genes: ACIN5021_RS06210

129. Phosphatidylserine syntase (n-C14:0), EC 2.7.8.8
   CDP-1,2-ditetradecanoylglycerol + L-serine -> CMP + proton + phosphatidylserine (ditetradecanoyl, n-C14:0)  (cytosol)
   Genes: ACIN5021_RS13995

130. Phosphatidylserine decarboxylase (n-C14:0), EC 4.1.1.65
   proton + phosphatidylserine (ditetradecanoyl, n-C14:0) -> Carbon dioxide + phosphatidylethanolamine (ditetradecanoyl, n-C14:0)  (cytosol)
   Genes: ACIN5021_RS22100

131. 6-carboxyhexanoate-CoA ligase, EC 6.2.1.14
   ATP + Coenzyme A + Pimelate -> AMP + Pimeloyl-CoA + Diphosphate  (cytosol)

132. diacylglycerol kinase (n-C12:0), EC 2.7.1.107
   1,2-Diacyl-sn-glycerol (didodecanoyl, n-C12:0) + ATP -> ADP + proton + 1,2-didodecanoyl-sn-glycerol 3-phosphate  (cytosol)
   Genes: ACIN5021_RS06180

133. diacylglycerol kinase (n-C14:0), EC 2.7.1.107
   1,2-Diacyl-sn-glycerol (ditetradecanoyl, n-C14:0) + ATP -> ADP + proton + 1,2-ditetradecanoyl-sn-glycerol 3-phosphate  (cytosol)
   Genes: ACIN5021_RS06180

134. diacylglycerol kinase (n-C14:1), EC 2.7.1.107
   1,2-Diacyl-sn-glycerol (ditetradec-7-enoyl, n-C14:1) + ATP -> ADP + proton + 1,2-ditetradec-7-enoyl-sn-glycerol 3-phosphate  (cytosol)
   Genes: ACIN5021_RS06180

135. diacylglycerol kinase (n-C16:0), EC 2.7.1.107
   1,2-Diacyl-sn-glycerol (dihexadecanoyl, n-C16:0) + ATP -> ADP + proton + 1,2-dihexadecanoyl-sn-glycerol 3-phosphate  (cytosol)
   Genes: ACIN5021_RS06180

136. diacylglycerol kinase (n-C16:1), EC 2.7.1.107
   1,2-Diacyl-sn-glycerol (dihexadec-9-enoyl, n-C16:1) + ATP -> ADP + proton + 1,2-dihexadec-9-enoyl-sn-glycerol 3-phosphate  (cytosol)
   Genes: ACIN5021_RS06180

137. diacylglycerol kinase (n-C18:0), EC 2.7.1.107
   1,2-Diacyl-sn-glycerol (dioctadecanoyl, n-C18:0) + ATP -> ADP + proton + 1,2-dioctadecanoyl-sn-glycerol 3-phosphate  (cytosol)
   Genes: ACIN5021_RS06180

138. diacylglycerol kinase (n-C18:1), EC 2.7.1.107
   1,2-Diacyl-sn-glycerol (dioctadec-11-enoyl, n-C18:1) + ATP -> ADP + proton + 1,2-dioctadec-11-enoyl-sn-glycerol 3-phosphate  (cytosol)
   Genes: ACIN5021_RS06180

139. Glycerophosphodiester Phosphodiesterase (Glycerophosphocholine), EC 3.1.4.2, 3.1.4.46
   sn-Glycero-3-phosphocholine + Water -> Choline + Glycerol 3-phosphate + proton  (cytosol)
   Genes: ACIN5021_RS06170 or ACIN5021_RS15365 or ACIN5021_RS07285

140. anteisoheptadecanoyl-Diacylglycerol kinase, EC 2.7.1.107
   1,2-Dianteisoheptadecanoyl-sn-glycerol + ATP -> ADP + proton + 1,2-dianteisoheptadecanoyl-sn-glycerol 3-phosphate (14-methyl-hexadecanoyl, anteiso-C17)  (cytosol)
   Genes: ACIN5021_RS06180

141. anteisopentadecanoyl-Diacylglycerol kinase, EC 2.7.1.107
   1,2-Dianteisopentadecanoyl-sn-glycerol + ATP -> ADP + proton + 1,2-dianteisopentadecanoyl-sn-glycerol 3-phosphate (12-methyl-tetradecanoyl, anteiso-C15)  (cytosol)
   Genes: ACIN5021_RS06180

142. isoheptadecanoyl-Diacylglycerol kinase, EC 2.7.1.107
   1,2-Diisoheptadecanoyl-sn-glycerol + ATP -> ADP + proton + 1,2-diisoheptadecanoyl-sn-glycerol 3-phosphate (15-methyl-hexadecanoyl, iso-C17)  (cytosol)
   Genes: ACIN5021_RS06180

143. isohexadecanoyl-Diacylglycerol kinase, EC 2.7.1.107
   1,2-Diisohexadecanoyl-sn-glycerol + ATP -> ADP + proton + 1,2-diisohexadecanoyl-sn-glycerol 3-phosphate (14-methyl-pentadecanoyl, iso-C16)  (cytosol)
   Genes: ACIN5021_RS06180

144. isopentadecanoyl-Diacylglycerol kinase, EC 2.7.1.107
   1,2-Diisopentadecanoyl-sn-glycerol + ATP -> ADP + proton + 1,2-diisopentadecanoyl-sn-glycerol 3-phosphate (13-methyl-tetradecanoyl, iso-C15)  (cytosol)
   Genes: ACIN5021_RS06180

145. isotetradecanoyl-Diacylglycerol kinase, EC 2.7.1.107
   1,2-Diisotetradecanoyl-sn-glycerol + ATP -> ADP + proton + 1,2-diisotetradecanoyl-sn-glycerol 3-phosphate (12-methyl-tridecanoyl, iso-C14)  (cytosol)
   Genes: ACIN5021_RS06180

146. Lysophospholipase L1 (2-acylglycerophosphoethanolamine, n-C12:0), EC 3.1.1.5
   1-Acyl-sn-glycero-3-phosphoethanolamine (n-C12:0) + Water -> laurate + sn-Glycero-3-phosphoethanolamine + proton  (cytosol)
   Genes: ACIN5021_RS17430 or ACIN5021_RS19065 or ACIN5021_RS07690 or ACIN5021_RS07940

147. Glycerophosphodiester phosphodiesterase (Glycerophosphoethanolamine), EC 3.1.4.46
   sn-Glycero-3-phosphoethanolamine + Water -> Ethanolamine + Glycerol 3-phosphate + proton  (cytosol)
   Genes: ACIN5021_RS06170 or ACIN5021_RS15365 or ACIN5021_RS07285

148. Lysophospholipase L1 (2-acylglycerophosphoethanolamine, n-C14:0), EC 3.1.1.5
   1-Acyl-sn-glycero-3-phosphoethanolamine (n-C14:0) + Water -> sn-Glycero-3-phosphoethanolamine + proton + tetradecanoate (n-C14:0)  (cytosol)
   Genes: ACIN5021_RS19065 or ACIN5021_RS17430 or ACIN5021_RS07690 or ACIN5021_RS07940

149. Lysophospholipase L1 (2-acylglycerophosphoethanolamine, n-C14:1), EC 3.1.1.5
   1-Acyl-sn-glycero-3-phosphoethanolamine (n-C14:1) + Water -> sn-Glycero-3-phosphoethanolamine + proton + tetradecenoate (n-C14:1)  (cytosol)
   Genes: ACIN5021_RS19065 or ACIN5021_RS17430 or ACIN5021_RS07940 or ACIN5021_RS07690

150. Lysophospholipase L1 (2-acylglycerophosphoethanolamine, n-C16:0), EC 3.1.1.5
   1-Acyl-sn-glycero-3-phosphoethanolamine (n-C16:0) + Water -> sn-Glycero-3-phosphoethanolamine + proton + Hexadecanoate (n-C16:0)  (cytosol)
   Genes: ACIN5021_RS17430 or ACIN5021_RS19065 or ACIN5021_RS07940 or ACIN5021_RS07690

151. Lysophospholipase L1 (2-acylglycerophosphoethanolamine, n-C16:1), EC 3.1.1.5
   1-Acyl-sn-glycero-3-phosphoethanolamine (n-C16:1) + Water -> sn-Glycero-3-phosphoethanolamine + proton + Hexadecenoate (n-C16:1)  (cytosol)
   Genes: ACIN5021_RS07940 or ACIN5021_RS07690 or ACIN5021_RS19065 or ACIN5021_RS17430

152. Lysophospholipase L1 (2-acylglycerophosphoethanolamine, n-C18:0), EC 3.1.1.5
   1-Acyl-sn-glycero-3-phosphoethanolamine (n-C18:0) + Water -> sn-Glycero-3-phosphoethanolamine + proton + octadecanoate (n-C18:0)  (cytosol)
   Genes: ACIN5021_RS07940 or ACIN5021_RS07690 or ACIN5021_RS17430 or ACIN5021_RS19065

153. Lysophospholipase L1 (2-acylglycerophosphoethanolamine, n-C18:1), EC 3.1.1.5
   1-Acyl-sn-glycero-3-phosphoethanolamine (n-C18:1) + Water -> sn-Glycero-3-phosphoethanolamine + proton + octadecenoate (n-C18:1)  (cytosol)
   Genes: ACIN5021_RS07690 or ACIN5021_RS07940 or ACIN5021_RS19065 or ACIN5021_RS17430

154. Lysophospholipase L1 (2-acylglycerophosphoglycerol, n-C12:0), EC 3.1.1.5
   1-Acyl-sn-glycero-3-phosphoglycerol (n-C12:0) + Water -> laurate + Glycerophosphoglycerol + proton  (cytosol)
   Genes: ACIN5021_RS07940 or ACIN5021_RS07690 or ACIN5021_RS19065 or ACIN5021_RS17430

155. Glycerophosphodiester phosphodiesterase (Glycerophosphoglycerol), EC 3.1.4.46
   Glycerophosphoglycerol + Water -> Glycerol 3-phosphate + Glycerol + proton  (cytosol)
   Genes: ACIN5021_RS06170 or ACIN5021_RS15365 or ACIN5021_RS07285

156. Lysophospholipase L1 (2-acylglycerophosphoglycerol, n-C14:0), EC 3.1.1.5
   1-Acyl-sn-glycero-3-phosphoglycerol (n-C14:0) + Water -> Glycerophosphoglycerol + proton + tetradecanoate (n-C14:0)  (cytosol)
   Genes: ACIN5021_RS17430 or ACIN5021_RS19065 or ACIN5021_RS07690 or ACIN5021_RS07940

157. Lysophospholipase L1 (2-acylglycerophosphoglycerol, n-C14:1), EC 3.1.1.5
   1-Acyl-sn-glycero-3-phosphoglycerol (n-C14:1) + Water -> Glycerophosphoglycerol + proton + tetradecenoate (n-C14:1)  (cytosol)
   Genes: ACIN5021_RS19065 or ACIN5021_RS17430 or ACIN5021_RS07940 or ACIN5021_RS07690

158. Lysophospholipase L1 (2-acylglycerophosphoglycerol, n-C16:0), EC 3.1.1.5
   1-Acyl-sn-glycero-3-phosphoglycerol (n-C16:0) + Water -> Glycerophosphoglycerol + proton + Hexadecanoate (n-C16:0)  (cytosol)
   Genes: ACIN5021_RS19065 or ACIN5021_RS17430 or ACIN5021_RS07690 or ACIN5021_RS07940

159. Lysophospholipase L1 (2-acylglycerophosphoglycerol, n-C16:1), EC 3.1.1.5
   1-Acyl-sn-glycero-3-phosphoglycerol (n-C16:1) + Water -> Glycerophosphoglycerol + proton + Hexadecenoate (n-C16:1)  (cytosol)
   Genes: ACIN5021_RS07690 or ACIN5021_RS07940 or ACIN5021_RS17430 or ACIN5021_RS19065

160. Lysophospholipase L1 (2-acylglycerophosphoglycerol, n-C18:0), EC 3.1.1.5
   1-Acyl-sn-glycero-3-phosphoglycerol (n-C18:0) + Water -> Glycerophosphoglycerol + proton + octadecanoate (n-C18:0)  (cytosol)
   Genes: ACIN5021_RS17430 or ACIN5021_RS19065 or ACIN5021_RS07940 or ACIN5021_RS07690

161. Lysophospholipase L1 (2-acylglycerophosphoglycerol, n-C18:1), EC 3.1.1.5
   1-Acyl-sn-glycero-3-phosphoglycerol (n-C18:1) + Water -> Glycerophosphoglycerol + proton + octadecenoate (n-C18:1)  (cytosol)
   Genes: ACIN5021_RS07690 or ACIN5021_RS07940 or ACIN5021_RS19065 or ACIN5021_RS17430

162. Lysophospholipase L2 (2-acylglycerophosphotidate, n-C12:0), EC 3.1.1.5
   2-dodecanoyl-sn-glycerol 3-phosphate + Water -> laurate + Glycerol 3-phosphate + 2 proton  (cytosol)
   Genes: ACIN5021_RS17430 or ACIN5021_RS19065 or ACIN5021_RS07940 or ACIN5021_RS07690

163. Lysophospholipase L2 (2-acylglycerophosphotidate, n-C14:0), EC 3.1.1.5
   2-tetradecanoyl-sn-glycerol 3-phosphate + Water -> Glycerol 3-phosphate + 2 proton + tetradecanoate (n-C14:0)  (cytosol)
   Genes: ACIN5021_RS19065 or ACIN5021_RS17430 or ACIN5021_RS07940 or ACIN5021_RS07690

164. Lysophospholipase L2 (2-acylglycerophosphotidate, n-C14:1), EC 3.1.1.5
   2-tetradec-7-enoyl-sn-glycerol 3-phosphate + Water -> Glycerol 3-phosphate + 2 proton + tetradecenoate (n-C14:1)  (cytosol)
   Genes: ACIN5021_RS17430 or ACIN5021_RS19065 or ACIN5021_RS07690 or ACIN5021_RS07940

165. Lysophospholipase L2 (2-acylglycerophosphotidate, n-C16:0), EC 3.1.1.5
   2-hexadecanoyl-sn-glycerol 3-phosphate + Water -> Glycerol 3-phosphate + 2 proton + Hexadecanoate (n-C16:0)  (cytosol)
   Genes: ACIN5021_RS19065 or ACIN5021_RS17430 or ACIN5021_RS07940 or ACIN5021_RS07690

166. Lysophospholipase L2 (2-acylglycerophosphotidate, n-C16:1), EC 3.1.1.5
   2-hexadec-9-enoyl-sn-glycerol 3-phosphate + Water -> Glycerol 3-phosphate + 2 proton + Hexadecenoate (n-C16:1)  (cytosol)
   Genes: ACIN5021_RS19065 or ACIN5021_RS17430 or ACIN5021_RS07690 or ACIN5021_RS07940

167. Lysophospholipase L2 (2-acylglycerophosphotidate, n-C18:0), EC 3.1.1.5
   2-octadecanoyl-sn-glycerol 3-phosphate + Water -> Glycerol 3-phosphate + 2 proton + octadecanoate (n-C18:0)  (cytosol)
   Genes: ACIN5021_RS07690 or ACIN5021_RS07940 or ACIN5021_RS19065 or ACIN5021_RS17430

168. Lysophospholipase L2 (2-acylglycerophosphotidate, n-C18:1), EC 3.1.1.5
   2-octadec-11-enoyl-sn-glycerol 3-phosphate + Water -> Glycerol 3-phosphate + 2 proton + octadecenoate (n-C18:1)  (cytosol)
   Genes: ACIN5021_RS07940 or ACIN5021_RS07690 or ACIN5021_RS17430 or ACIN5021_RS19065

169. Lysophospholipase L2 (2-acylglycerophosphoethanolamine, n-C12:0), EC 3.1.1.5
   2-Acyl-sn-glycero-3-phosphoethanolamine (n-C12:0) + Water -> laurate + sn-Glycero-3-phosphoethanolamine + proton  (cytosol)
   Genes: ACIN5021_RS07690 or ACIN5021_RS07940 or ACIN5021_RS17430 or ACIN5021_RS19065

170. Lysophospholipase L2 (2-acylglycerophosphoethanolamine, n-C14:0), EC 3.1.1.5
   2-Acyl-sn-glycero-3-phosphoethanolamine (n-C14:0) + Water -> sn-Glycero-3-phosphoethanolamine + proton + tetradecanoate (n-C14:0)  (cytosol)
   Genes: ACIN5021_RS19065 or ACIN5021_RS17430 or ACIN5021_RS07690 or ACIN5021_RS07940

171. Lysophospholipase L2 (2-acylglycerophosphoethanolamine, n-C14:1), EC 3.1.1.5
   2-Acyl-sn-glycero-3-phosphoethanolamine (n-C14:1) + Water -> sn-Glycero-3-phosphoethanolamine + proton + tetradecenoate (n-C14:1)  (cytosol)
   Genes: ACIN5021_RS07690 or ACIN5021_RS07940 or ACIN5021_RS19065 or ACIN5021_RS17430

172. Lysophospholipase L2 (2-acylglycerophosphoethanolamine, n-C16:0), EC 3.1.1.5
   2-Acyl-sn-glycero-3-phosphoethanolamine (n-C16:0) + Water -> sn-Glycero-3-phosphoethanolamine + proton + Hexadecanoate (n-C16:0)  (cytosol)
   Genes: ACIN5021_RS07690 or ACIN5021_RS07940 or ACIN5021_RS19065 or ACIN5021_RS17430

173. Lysophospholipase L2 (2-acylglycerophosphoethanolamine, n-C16:1), EC 3.1.1.5
   2-Acyl-sn-glycero-3-phosphoethanolamine (n-C16:1) + Water -> sn-Glycero-3-phosphoethanolamine + proton + Hexadecenoate (n-C16:1)  (cytosol)
   Genes: ACIN5021_RS07940 or ACIN5021_RS07690 or ACIN5021_RS17430 or ACIN5021_RS19065

174. Lysophospholipase L2 (2-acylglycerophosphoethanolamine, n-C18:0), EC 3.1.1.5
   2-Acyl-sn-glycero-3-phosphoethanolamine (n-C18:0) + Water -> sn-Glycero-3-phosphoethanolamine + proton + octadecanoate (n-C18:0)  (cytosol)
   Genes: ACIN5021_RS19065 or ACIN5021_RS17430 or ACIN5021_RS07690 or ACIN5021_RS07940

175. Lysophospholipase L2 (2-acylglycerophosphoethanolamine, n-C18:1), EC 3.1.1.5
   2-Acyl-sn-glycero-3-phosphoethanolamine (n-C18:1) + Water -> sn-Glycero-3-phosphoethanolamine + proton + octadecenoate (n-C18:1)  (cytosol)
   Genes: ACIN5021_RS17430 or ACIN5021_RS19065 or ACIN5021_RS07690 or ACIN5021_RS07940

176. Lysophospholipase L2 (2-acylglycerophosphoglycerol, n-C12:0), EC 3.1.1.5
   2-Acyl-sn-glycero-3-phosphoglycerol (n-C12:0) + Water -> laurate + Glycerophosphoglycerol + proton  (cytosol)
   Genes: ACIN5021_RS17430 or ACIN5021_RS19065 or ACIN5021_RS07940 or ACIN5021_RS07690

177. Lysophospholipase L2 (2-acylglycerophosphoglycerol, n-C14:0), EC 3.1.1.5
   2-Acyl-sn-glycero-3-phosphoglycerol (n-C14:0) + Water -> Glycerophosphoglycerol + proton + tetradecanoate (n-C14:0)  (cytosol)
   Genes: ACIN5021_RS07690 or ACIN5021_RS07940 or ACIN5021_RS19065 or ACIN5021_RS17430

178. Lysophospholipase L2 (2-acylglycerophosphoglycerol, n-C14:1), EC 3.1.1.5
   2-Acyl-sn-glycero-3-phosphoglycerol (n-C14:1) + Water -> Glycerophosphoglycerol + proton + tetradecenoate (n-C14:1)  (cytosol)
   Genes: ACIN5021_RS07690 or ACIN5021_RS07940 or ACIN5021_RS17430 or ACIN5021_RS19065

179. Lysophospholipase L2 (2-acylglycerophosphoglycerol, n-C16:0), EC 3.1.1.5
   2-Acyl-sn-glycero-3-phosphoglycerol (n-C16:0) + Water -> Glycerophosphoglycerol + proton + Hexadecanoate (n-C16:0)  (cytosol)
   Genes: ACIN5021_RS19065 or ACIN5021_RS17430 or ACIN5021_RS07690 or ACIN5021_RS07940

180. Lysophospholipase L2 (2-acylglycerophosphoglycerol, n-C16:1), EC 3.1.1.5
   2-Acyl-sn-glycero-3-phosphoglycerol (n-C16:1) + Water -> Glycerophosphoglycerol + proton + Hexadecenoate (n-C16:1)  (cytosol)
   Genes: ACIN5021_RS17430 or ACIN5021_RS19065 or ACIN5021_RS07690 or ACIN5021_RS07940

181. Lysophospholipase L2 (2-acylglycerophosphoglycerol, n-C18:0), EC 3.1.1.5
   2-Acyl-sn-glycero-3-phosphoglycerol (n-C18:0) + Water -> Glycerophosphoglycerol + proton + octadecanoate (n-C18:0)  (cytosol)
   Genes: ACIN5021_RS17430 or ACIN5021_RS19065 or ACIN5021_RS07690 or ACIN5021_RS07940

182. Lysophospholipase L2 (2-acylglycerophosphoglycerol, n-C18:1), EC 3.1.1.5
   2-Acyl-sn-glycero-3-phosphoglycerol (n-C18:1) + Water -> Glycerophosphoglycerol + proton + octadecenoate (n-C18:1)  (cytosol)
   Genes: ACIN5021_RS19065 or ACIN5021_RS17430 or ACIN5021_RS07940 or ACIN5021_RS07690

Subsystem: Glycerophospholipid metabolism